Reactions with no subsystem in an organism or community that the file does not name
Subsystem of iEZ481_Citrate-MOPS (JuBiotech/Supplement_to_Heinzel_et_al._MaxEnt_2024), a genome-scale metabolic model of an organism or community that the file does not name. It holds 26 reactions and 15 genes.

1. GLU_d
   glu-L [extracellular] <=> glu-L [cytoplasm]

2. PROTEIN_a
   19.7 atp + 0.159 pro-L + 0.245 ser-L + 0.342 gln-L + 0.548 glu-L + 0.353 gly + 0.194 asp-L + 0.273 val-L + 0.666 ala-L + 0.187 lys-L + 0.19 arg-L + 0.194 asn-L + 0.273 thr-L + 0.189 ile-L + 0.351 leu-L + 0.078 tyr-L + 0.028 trp-L + 0.044 cys-L + 0.128 phe-L + 0.076 met-L + 0.067 his-L => 19.7 adp + 19.7 pi + PROTEIN  (cytoplasm)
   Genes: PROTEIN_Ass

3. biomass_a
   35.6 atp + PROTEIN + 0.01 DNA + 0.05 RNA + 0.028 PHOSPHOLIPID + 0.095 PEPTIDOGLYCAN + 0.095 ARABINOGALACTAN + 0.102 MYCOLICACID => 35.6 adp + 35.6 pi  (cytoplasm)
   Genes: biomass_ass

4. PROTEIN_b
   19.7 atp + 0.17 pro-L + 0.225 ser-L + 0.196 gln-L + 0.61 glu-L + 0.361 gly + 0.1995 asp-L + 0.284 val-L + 0.606 ala-L + 0.202 lys-L + 0.189 arg-L + 0.1995 asn-L + 0.275 thr-L + 0.202 ile-L + 0.44 leu-L + 0.081 tyr-L + 0.054 trp-L + 0.087 cys-L + 0.133 phe-L + 0.146 met-L + 0.071 his-L => 19.7 adp + 19.7 pi + PROTEIN  (cytoplasm)
   Genes: PROTEIN_Ass Closed in the default model.

5. THR_t_H
   h [extracellular] + thr-L [cytoplasm] => h [cytoplasm] + thr-L [extracellular]
   Genes: rhtc Closed in the default model.

6. DNA_a
   4.44 atp + 0.748 dtmp + 0.871 dgmp + 0.748 damp + 0.871 dcmp => 4.44 adp + 4.44 pi + 3.238 ppi + DNA  (cytoplasm)
   Genes: DNA_Ass Closed in the default model.

7. RNA_a
   1.93 atp + 1.01 gtp + 0.7 ctp + 0.7 utp => 1.24 adp + 1.24 pi + 3.1 ppi + RNA  (cytoplasm)
   Genes: RNA_Ass

8. PTDGLYN_a
   4.426 atp + 1.106 gly + 1.106 26dap-M + 1.106 uacgam + 2.052 ALAALA + 1.106 glu-D + 1.106 uamr => 4.426 adp + 4.426 pi + 1.106 udp + 1.106 ump + 1.126 ala-L + PEPTIDOGLYCAN  (cytoplasm)
   Genes: PEPTIDOGLYCAN_Ass

9. ALA_d
   ala-L [extracellular] <=> ala-L [cytoplasm]

10. FMYCAC_a
   0.007 C140ACP + 0.014 C150ACP + 0.437 C160ACP + 0.009 C180ACP + 0.012 C161ACP + 0.521 C181ACP => ACP + FREEMYCOLICACID  (cytoplasm)
   Genes: FREEMYCOLICACID_Ass

11. MYCAC_a
   1.875 FREEMYCOLICACID + 0.061 TMCM + 0.043 TDCM => MYCOLICACID  (cytoplasm)
   Genes: MYCOLICACID_Ass

12. cmt
   atp + tre + FREEMYCOLICACID <=> adp + TMCM  (cytoplasm)
   Genes: cmt

13. cmt_3
   atp + tre + TMCM <=> adp + TDCM  (cytoplasm)
   Genes: cmt_3

14. PLIP_a
   0.033 pa-EC + 1.133 pgp-EC + 0.007 pg-EC + 0.042 PIT + 0.065 PIM => PHOSPHOLIPID  (cytoplasm)
   Genes: PHOSPHOLIPID_Ass

15. fas-IA_MA
   0.071 C140ACP + 0.332 C150ACP + 0.408 C160ACP + 0.189 C161ACP => ACP + FREEMYCOLICACID  (cytoplasm)
   Genes: fas-IA_MA

16. ushA
   udpg => g6p + ump  (cytoplasm)
   Genes: ushA

17. PutARA
   r5p + utp => pi + udpara  (cytoplasm)
   Genes: Putative-ARA

18. ARBGALN_a
   0.498 udpgal + 4.65 udpara => 5.148 udp + ARABINOGALACTAN  (cytoplasm)
   Genes: ARABINOGALACTAN_Ass

19. HOM_d
   hom-L [extracellular] <=> hom-L [cytoplasm]

20. MAL_d
   mal-L [extracellular] <=> mal-L [cytoplasm]

21. Fumarase, EC 4.2.1.2
   fum [extracellular] <=> fum [cytoplasm]

22. actA
   ac + succoa => accoa + suc  (cytoplasm) Closed in the default model.

23. SUC_d
   suc [cytoplasm] <=> suc [extracellular]

24. MALT_t_ATP
   2 atp [cytoplasm] + malt [extracellular] => 2 adp [cytoplasm] + malt [cytoplasm] Closed in the default model.

25. malQ
   2 atp + malt => 2 adp + 2 g6p  (cytoplasm) Closed in the default model.

26. DNA_b
   4.44 atp + 0.748 datp + 0.871 dgtp + 0.748 dttp + 0.871 dctp => 4.44 adp + 4.44 pi + 3.238 ppi + DNA  (cytoplasm)
   Genes: DNA_Ass